NAD biosynthesis from 2-amino-3-carboxymuconate semialdehyde in an organism or community that the file does not name
Subsystem of bin_055 (David-Lee86/min-com-choc), a genome-scale metabolic model of an organism or community that the file does not name. It holds 4 reactions and 3 genes.

reaction | equation | compartment | EC | gene rule | PMID
rxn02989 | 2-amino-3-carboxymuconate-6-semialdehyde -> quinolinate + H2O + H+ | cytosol | - | - | -
Nicotinate-nucleotide:pyrophosphate phosphoribosyltransferase | 5-phospho-α-D-ribose 1-diphosphate + quinolinate + 2 H+ -> β-nicotinate D-ribonucleotide + diphosphate + CO2 | cytosol | - | bin_055_contig31_28887_29774_+ | -
ATP:nicotinamide-nucleotide adenylyltransferase | β-nicotinate D-ribonucleotide + ATP + H+ -> nicotinate adenine dinucleotide + diphosphate | cytosol | - | bin_055_contig25_106327_107304_+ | -
Deamido-NAD+:L-glutamine amido-ligase (AMP-forming) | ATP + nicotinate adenine dinucleotide + L-glutamine + H2O -> H+ + L-glutamate + AMP + diphosphate + NAD+ | cytosol | - | bin_055_contig40_153354_155330_- | -

Genes: bin_055_contig25_106327_107304_+, bin_055_contig31_28887_29774_+, bin_055_contig40_153354_155330_-